Cysteine and methionine metabolism - Arsenophonus apicola aApi_AU
KEGG pathway aapc00270
Organism: Arsenophonus apicola aApi_AU (Prokaryotes > Bacteria > Enterobacteria > Arsenophonus)
Derived from the reference map by orthology, which does not show that the pathway is active here.
Only part of this genome's gene assignments is listed here.
Class: Metabolism > Amino acid metabolism

Cysteine and methionine are sulfur-containing amino acids. Cysteine is synthesized from serine through different pathways in different organism groups. In bacteria and plants, cysteine is converted from serine (via acetylserine) by transfer of hydrogen sulfide. In animals, methionine-derived homocysteine is used as sulfur source and its condensation product with serine (cystathionine) is converted to cysteine. Cysteine is metabolized to pyruvate in multiple routes. Methionine is an essential amino acid, which animals cannot synthesize. In bacteria and plants, methionine is synthesized from aspartate. S-Adenosylmethionine (SAM), synthesized from methionine and ATP, is a methyl group donor in many important transfer reactions including DNA methylation for regulation of gene expression. SAM may also be used to regenerate methionine in the methionine salvage pathway.

Cysteine biosynthesis, serine => cysteine (module M00021, complete in this genome)
1. L-Serine <=> O-Acetyl-L-serine. L-Serine + Acetyl-CoA <=> O-Acetyl-L-serine + CoA (R00586, EC 2.3.1.30). Catalysed by serine O-acetyltransferase: cysE (QG404_01600).
2. O-Acetyl-L-serine + Hydrogen sulfide => L-Cysteine. O-Acetyl-L-serine + Hydrogen sulfide <=> L-Cysteine + Acetate (R00897, EC 2.5.1.47). Catalysed by cysteine synthase: cysK (QG404_05950).

Methionine biosynthesis, aspartate => homoserine => methionine (module M00017, partly present)
1. L-Aspartate => 4-Phospho-L-aspartate. ATP + L-Aspartate <=> ADP + 4-Phospho-L-aspartate (R00480, EC 2.7.2.4). Catalysed by aspartate kinase: lysC (QG404_13600); bifunctional aspartokinase / homoserine dehydrogenase 1: thrA (QG404_04035); bifunctional aspartokinase / homoserine dehydrogenase 2: QG404_14470.
2. 4-Phospho-L-aspartate => L-Aspartate 4-semialdehyde. L-Aspartate 4-semialdehyde + Orthophosphate + NADP+ <=> 4-Phospho-L-aspartate + NADPH + H+ (R02291, EC 1.2.1.11). Catalysed by aspartate-semialdehyde dehydrogenase: asd (QG404_14840).
3. L-Aspartate 4-semialdehyde <=> L-Homoserine. L-Homoserine + NAD+ <=> L-Aspartate 4-semialdehyde + NADH + H+ (R01773, EC 1.1.1.3). Catalysed by bifunctional aspartokinase / homoserine dehydrogenase 1: thrA; bifunctional aspartokinase / homoserine dehydrogenase 2: QG404_14470. Alternatively: L-Homoserine + NADP+ <=> L-Aspartate 4-semialdehyde + NADPH + H+ (R01775, EC 1.1.1.3). Catalysed by bifunctional aspartokinase / homoserine dehydrogenase 1: thrA; bifunctional aspartokinase / homoserine dehydrogenase 2: QG404_14470.
4. L-Homoserine <=> O-Succinyl-L-homoserine. Reaction R01777.
5. O-Succinyl-L-homoserine => L-Cystathionine. Reaction R03260.
6. From the product of step 3: L-Homoserine => O-Phospho-L-homoserine. ATP + L-Homoserine <=> ADP + O-Phospho-L-homoserine (R01771, EC 2.7.1.39). Catalysed by homoserine kinase: thrB (QG404_04040).
7. O-Phospho-L-homoserine => L-Cystathionine. Reaction R13363.
8. L-Cystathionine => L-Homocysteine. Reaction R01286.
9. L-Homocysteine => L-Methionine. Reaction R00946 or R04405.

Cysteine biosynthesis, methionine => cysteine (module M00609, partly present)
1. L-Methionine => S-Adenosyl-L-methionine. Orthophosphate + Diphosphate + S-Adenosyl-L-methionine <=> ATP + L-Methionine + H2O (R00177, EC 2.5.1.6). Catalysed by S-adenosylmethionine synthetase: metK (QG404_04830).
2. S-Adenosyl-L-methionine => S-Adenosyl-L-homocysteine. Reaction R10404.
3. S-Adenosyl-L-homocysteine => S-Ribosyl-L-homocysteine. S-Adenosyl-L-homocysteine + H2O <=> S-Ribosyl-L-homocysteine + Adenine (R00194, EC 3.2.2.9). Catalysed by adenosylhomocysteine nucleosidase: mtnN (QG404_11785).
4. S-Ribosyl-L-homocysteine => L-Homocysteine. S-Ribosyl-L-homocysteine <=> (S)-4,5-Dihydroxypentane-2,3-dione + L-Homocysteine (R01291, EC 4.4.1.21). Catalysed by S-ribosylhomocysteine lyase: luxS (QG404_11090).
5. L-Homocysteine => L-Cystathionine. Reaction R10305.
6. L-Cystathionine <=> L-Cysteine. L-Cystathionine + H2O <=> L-Cysteine + Ammonia + 2-Oxobutanoate (R01001, EC 4.4.1.1). Catalysed by cystathionine gamma-lyase: QG404_11585.

Further reactions
  S-Adenosyl-L-methionine => S-Adenosylmethioninamine. S-Adenosyl-L-methionine + H+ <=> S-Adenosylmethioninamine + CO2 (R00178, EC 4.1.1.50). Catalysed by S-adenosylmethionine decarboxylase: speD (QG404_11865).
  S-Adenosylmethioninamine => 5'-Methylthioadenosine. S-Adenosylmethioninamine + Putrescine <=> 5'-Methylthioadenosine + Spermidine (R01920, EC 2.5.1.16). Catalysed by spermidine synthase: speE (QG404_11860).
  5'-Methylthioadenosine => 5-Methylthio-D-ribose. 5'-Methylthioadenosine + H2O <=> Adenine + 5-Methylthio-D-ribose (R01401, EC 3.2.2.9). Catalysed by adenosylhomocysteine nucleosidase: mtnN.
  5'-Methylthioadenosine => S-Methyl-5-thio-D-ribose 1-phosphate. 5'-Methylthioadenosine + Orthophosphate <=> Adenine + S-Methyl-5-thio-D-ribose 1-phosphate (R01402, EC 2.4.2.28). Catalysed by purine-nucleoside/S-methyl-5'-thioadenosine phosphorylase / adenosine deaminase: yfiH (QG404_11020).
  4-Methylthio-2-oxobutanoic acid => L-Methionine. 4-Methylthio-2-oxobutanoic acid + L-Glutamate <=> L-Methionine + 2-Oxoglutarate (R07396, EC 2.6.1.57). Catalysed by aromatic-amino-acid transaminase: QG404_12360.
  S-Adenosyl-L-methionine => N-Acyl-L-homoserine lactone + 5'-Methylthioadenosine. Acyl-[acyl-carrier protein] + S-Adenosyl-L-methionine <=> Acyl-carrier protein + 5'-Methylthioadenosine + N-Acyl-L-homoserine lactone (R08940, EC 2.3.1.184). Catalysed by acyl homoserine lactone synthase: QG404_01745.
  2-Oxobutanoate <=> (S)-2-Aminobutanoate. (S)-2-Aminobutanoate + 2-Oxoglutarate <=> 2-Oxobutanoate + L-Glutamate (R10991, EC 2.6.1.42). Catalysed by branched-chain amino acid aminotransferase: QG404_01985.
  (S)-2-Aminobutanoate => gamma-L-Glutamyl-L-2-aminobutyrate. ATP + L-Glutamate + (S)-2-Aminobutanoate <=> ADP + Orthophosphate + gamma-L-Glutamyl-L-2-aminobutyrate (R10993, EC 6.3.2.2). Catalysed by glutamate---cysteine ligase: gshA (QG404_11095).
  L-Cysteine <=> Pyruvate. L-Cysteine + H2O <=> Hydrogen sulfide + Pyruvate + Ammonia (R00782, EC 4.4.1.1). Catalysed by cystathionine gamma-lyase: QG404_11585.
  3-Sulfino-L-alanine => 3-Sulfinylpyruvate. 3-Sulfino-L-alanine + 2-Oxoglutarate <=> 3-Sulfinylpyruvate + L-Glutamate (R02619, EC 2.6.1.1). Catalysed by aspartate aminotransferase: QG404_10170.
  Mercaptopyruvate => Pyruvate. Mercaptopyruvate + Thioredoxin <=> Hydrogen sulfide + Pyruvate + Thioredoxin disulfide (R03105, EC 2.8.1.2). Catalysed by thiosulfate/3-mercaptopyruvate sulfurtransferase: sseA (QG404_09480).
  L-Cysteine <=> Mercaptopyruvate. L-Cysteine + 2-Oxoglutarate <=> Mercaptopyruvate + Glutamate (R00896, EC 2.6.1.1). Catalysed by aspartate aminotransferase: QG404_10170.
  L-Cysteate <=> 3-Sulfopyruvate. L-Cysteate + 2-Oxoglutarate <=> 3-Sulfopyruvate + L-Glutamate (R02433, EC 2.6.1.1). Catalysed by aspartate aminotransferase: QG404_10170.
  L-Cystine => Thiocysteine. L-Cystine + H2O <=> Pyruvate + Ammonia + Thiocysteine (R02408, EC 4.4.1.1). Catalysed by cystathionine gamma-lyase: QG404_11585.
  L-Serine => Dehydroalanine. L-Serine <=> Dehydroalanine + H2O (R00590, EC 4.3.1.17). Catalysed by L-serine dehydratase: QG404_09110, QG404_10465.
  O-Phospho-L-serine <=> 3-Phosphonooxypyruvate. O-Phospho-L-serine + 2-Oxoglutarate <=> 3-Phosphonooxypyruvate + L-Glutamate (R04173, EC 2.6.1.52). Catalysed by phosphoserine aminotransferase: serC (QG404_10265).
  3-Phosphonooxypyruvate <=> 3-Phospho-D-glycerate. 3-Phospho-D-glycerate + NAD+ <=> 3-Phosphonooxypyruvate + NADH + H+ (R01513, EC 1.1.1.95). Catalysed by D-3-phosphoglycerate dehydrogenase / 2-oxoglutarate reductase: serA (QG404_05085).
  O-Phospho-L-serine => L-Cysteine. O-Phospho-L-serine + Hydrogen sulfide <=> L-Cysteine + Orthophosphate (R07274, EC 2.5.1.47). Catalysed by cysteine synthase: cysK.
  O-Acetyl-L-serine => S-Sulfo-L-cysteine. O-Acetyl-L-serine + Thiosulfate <=> S-Sulfo-L-cysteine + Acetate (R03132, EC 2.5.1.144). Catalysed by S-sulfo-L-cysteine synthase (O-acetyl-L-serine-dependent): cysM (QG404_05930).
  L-Methionine S-oxide => L-Methionine. L-Methionine + Thioredoxin disulfide + H2O <=> L-Methionine S-oxide + Thioredoxin (R02025, EC 1.8.4.14). Catalysed by L-methionine (R)-S-oxide reductase: QG404_09065.
  (2R)-3-Sulfolactate <=> 3-Sulfopyruvate. (2R)-3-Sulfolactate + NAD+ <=> 3-Sulfopyruvate + NADH + H+ (R07136, EC 1.1.1.37). Catalysed by malate dehydrogenase: mdh (QG404_02400).

Modules complete in this genome
  Cysteine biosynthesis, serine => cysteine (M00021)
